Citric Acid Cycle in Chroococcidiopsis thermalis PCC 7203
Subsystem of KBase model GCF_000317125.1, a genome-scale metabolic model of Chroococcidiopsis thermalis PCC 7203. It holds 3 reactions and 3 genes.
The model file names no subsystems; reactions are grouped by the subsystem or pathway that their identifiers have in BiGG, VMH, KEGG or MetaCyc, so a group may be only a fragment of its pathway.

1. fumarate reductase (rxn08528_c0), EC 1.3.99.1
   Fumarate + 2-Demethylmenaquinol 8 ⇌ Succinate + 2-Demethylmenaquinone 8  (cytosol)
   Genes: CHRO_RS03125 or (CHRO_RS24365 and CHRO_RS03125)

2. fumarate reductase (rxn08527_c0), EC 1.3.99.1
   Fumarate + Menaquinol 8 ⇌ Succinate + Menaquinone 8  (cytosol)
   Genes: CHRO_RS03125 or (CHRO_RS24365 and CHRO_RS03125)

3. Malate dehydrogenase (menaquinone 8 as acceptor) (rxn08901_c0), EC 1.1.99.16
   L-Malate + Menaquinone 8 → Oxaloacetate + Menaquinol 8  (cytosol)
   Genes: CHRO_RS00580